AGORA2 Escherichia coli p0305293 12: Histidine metabolism
Organism: Escherichia coli p0305293 12
12 reactions and 9 genes.

reaction | equation | compartment | EC | gene rule | PMID
ATPPRT: ATP phosphoribosyltransferase | ATP + 5-Phospho-alpha-D-ribose 1-diphosphate -> Diphosphate + 1-(5-Phosphoribosyl)-ATP | cytosol | 2.4.2.17 | 1116100.3.2587_1.peg | -
PRATPP: phosphoribosyl-ATP pyrophosphatase | H2O + 1-(5-Phosphoribosyl)-ATP -> H+ + Diphosphate + 1-(5-Phosphoribosyl)-AMP | cytosol | 3.6.1.31 | 1116100.3.2594_5_4.peg | -
PRAMPC: phosphoribosyl-AMP cyclohydrolase | H2O + 1-(5-Phosphoribosyl)-AMP -> 1-(5-Phosphoribosyl)-5-[(5-phosphoribosylamino)methylideneamino]imidazole-4-carboxamide | cytosol | 3.5.4.19 | 1116100.3.2594_5_4.peg | -
PRMICI: 1-(5-phosphoribosyl)-5-[(5-phosphoribosylamino)methylideneamino)imidazole-4-carboxamide isomerase | 1-(5-Phosphoribosyl)-5-[(5-phosphoribosylamino)methylideneamino]imidazole-4-carboxamide <-> 5-[(5-phospho-1-deoxyribulos-1-ylamino)methylideneamino]-1-(5-phosphoribosyl)imidazole-4-carboxamide | cytosol | 5.3.1.16 | 1116100.3.2592_6.peg | -
IG3PS: Imidazole-glycerol-3-phosphate synthase | L-glutamine + 5-[(5-phospho-1-deoxyribulos-1-ylamino)methylideneamino]-1-(5-phosphoribosyl)imidazole-4-carboxamide -> 5-Amino-1-(5-Phospho-D-ribosyl)imidazole-4-carboxamide + D-erythro-1-(Imidazol-4-yl)glycerol 3-phosphate + L-glutamate + H+ | cytosol | 2.4.2.- | 1116100.3.2591_7.peg | -
IGPDH: imidazoleglycerol-phosphate dehydratase | D-erythro-1-(Imidazol-4-yl)glycerol 3-phosphate -> H2O + 3-(Imidazol-4-yl)-2-oxopropyl phosphate | cytosol | 4.2.1.19 | 1116100.3.2590_11_8.peg | -
HSTPTr: Histidinol-phosphate aminotransferase (EC 2.6.1.9) | 2-Oxoglutarate + L-Histidinol phosphate <-> L-glutamate + 3-(Imidazol-4-yl)-2-oxopropyl phosphate | cytosol | 2.6.1.9 | 1116100.3.2589_9.peg | -
HISTP: histidinol-phosphatase | H2O + L-Histidinol phosphate -> L-Histidinol + phosphate | cytosol | 3.1.3.15 | 1116100.3.2590_11_8.peg | -
HISTD: histidinol dehydrogenase | H2O + L-Histidinol + 2 NAD+ -> 3 H+ + L-histidine + 2 NADH | cytosol | 1.1.1.23 | 1116100.3.2588_15.peg | -
HISTDOX: L-histidinol:NAD+ oxidoreductase | L-Histidinol + NAD+ <-> H+ + L-Histidinal + NADH | cytosol | - | ECP030529312_RS13055 | -
HISTLOX: L-histidinal:NAD+ oxidoreductase | H2O + L-Histidinal + NAD+ -> 2 H+ + L-histidine + NADH | cytosol | - | ECP030529312_RS13055 | -
INHINDH: iad[c] amidohydrolase | H2O + Indole-3-acetamide -> indole-3-acetate + Ammonium | cytosol | 3.5.1.4 | ECP030529312_RS02970 | -

Genes: 1116100.3.2587_1.peg, 1116100.3.2588_15.peg, ECP030529312_RS13055, 1116100.3.2590_11_8.peg, 1116100.3.2589_9.peg, 1116100.3.2591_7.peg, ECP030529312_RS02970, 1116100.3.2594_5_4.peg, 1116100.3.2592_6.peg